Lysine metabolism in Citrobacter freundii str ballerup 7851 39
Subsystem of AGORA2 Citrobacter freundii str ballerup 7851 39, a genome-scale metabolic model of Citrobacter freundii str ballerup 7851 39, version 2.01. It holds 17 reactions and 24 genes.

1. 2-oxodipate:lipoamide 2-oxidoreductase(decarboxylating and acceptor-succinylating) (2OXOADOX)
   2-oxoadipate(2-) + CoA + NAD+ -> CO2 + glutaryl-CoA(5-) + NADH  (cytosol)
   Genes: WP_019076434.1

2. 3-aminobutyryl-CoA ammonia-lyase (3ABUTCOAL), EC 4.3.1.14
   L-3-Aminobutyryl-CoA + H+ -> crotonoyl-CoA(4-) + Ammonium  (cytosol)
   Genes: WP_019078014.1

3. Lysine biosynthesis AAA pathway 2/AcetylCoA to Lysine (ACCOALYS2)
   N2-Acetyl-L-aminoadipyl-delta-phosphate + NADPH -> N2-Acetyl-L-aminoadipate semialdehyde + NADP+ + phosphate  (cytosol)
   Genes: CFB_RS20285 or WP_019078133.1

4. N2-(D-1-carboxylethyl)-L-lysine:NADP+ oxidoreductase (L-lysine-forming) (CELYSOR)
   H2O + Lysopine + NADP+ <-> H+ + L-lysine + NADPH + Pyruvate  (cytosol)
   Genes: CFB_RS00685 or WP_016152005.1

5. Lysine 2,3-aminomutase (EC 5.4.3.2) (LYSAM)
   L-lysine <-> (3S)-3,6-Diaminohexanoate  (cytosol)
   Genes: CFB_RS21035

6. lysine decarboxylase (LYSDC), EC 4.1.1.18
   H+ + L-lysine -> 1,5-Diaminopentane + CO2  (cytosol)
   Genes: (WP_019077835.1 or WP_016154389.1) or CFB_RS23410

7. Lysine racemase (LYSR)
   L-lysine <-> D-lysine  (cytosol)
   Genes: CFB_RS23545 or CFB_RS11590

8. 4-hydroxy-tetrahydrodipicolinate synthase (4HTHDS)
   L-Aspartate 4-semialdehyde + Pyruvate <-> 4-hydroxy-tetrahydrodipicolinate + H2O + H+  (cytosol)
   Genes: 670484.3.2375.peg or 670484.3.3488.peg

9. 4-hydroxy-tetrahydrodipicolinate reductase (4HTHDR)
   4-hydroxy-tetrahydrodipicolinate + H+ + NADH <-> H2O + NAD+ + 2,3,4,5-Tetrahydrodipicolinate  (cytosol)
   Genes: 670484.3.4373.peg

10. tetrahydrodipicolinate succinylase (THDPS), EC 2.3.1.117
   H2O + Succinyl-CoA + 2,3,4,5-Tetrahydrodipicolinate -> CoA + N-Succinyl-2-L-amino-6-oxoheptanedioate  (cytosol)
   Genes: 670484.3.4501.peg

11. succinyldiaminopimelate transaminase (SDPTA), EC 2.6.1.17
   2-Oxoglutarate + N-Succinyl-LL-2,6-diaminoheptanedioate <-> L-glutamate + N-Succinyl-2-L-amino-6-oxoheptanedioate  (cytosol)
   Genes: 670484.3.3962_8.peg

12. N-acetyl-L,L-diaminopimelate deacetylase (DAPDA), EC 3.5.1.47
   H2O + N6-Acetyl-LL-2,6-diaminoheptanedioate <-> LL-2,6-Diaminoheptanedioate + Acetate  (cytosol)
   Genes: 670484.3.4583_17.peg

13. diaminopimelate epimerase (DAPE), EC 5.1.1.7
   LL-2,6-Diaminoheptanedioate <-> meso-2,6-Diaminoheptanedioate  (cytosol)
   Genes: WP_016155126.1 or CFB_RS23715

14. diaminopimelate decarboxylase (DAPDC), EC 4.1.1.20
   meso-2,6-Diaminoheptanedioate + H+ -> CO2 + L-lysine  (cytosol)
   Genes: 670484.3.2070_21.peg or 670484.3.4571_22.peg

15. HMR 6975 (HMR_6975), EC 2.1.1.43
   S-Adenosyl-L-methionine + Peptidyl-L-lysine -> Protein N6-Methyl-L-Lysine + S-Adenosyl-L-homocysteine  (cytosol)
   Genes: CFB_RS11095

16. S-Adenosyl-L-Methionine:Cytochrome-C-L-Lysine N6-Methyltransferase (HMR_6976), EC 2.1.1.43
   Protein N6-Methyl-L-Lysine + S-Adenosyl-L-methionine -> Protein N6,N6-dimethyl-L-lysine + S-Adenosyl-L-homocysteine  (cytosol)
   Genes: CFB_RS11095

17. succinyl-diaminopimelate desuccinylase (SDPDS), EC 3.5.1.18
   H2O + N-Succinyl-LL-2,6-diaminoheptanedioate -> LL-2,6-Diaminoheptanedioate + Succinate  (cytosol)
   Genes: 670484.3.2368.peg